One subsystem of AGORA2 Enterococcus faecium UAA944, a genome-scale metabolic model of Enterococcus faecium UAA944, version 2.01: 9 reactions and 5 genes.

reaction | equation | compartment | EC | gene rule | PMID
pyruvatethiamin diphosphate acetaldehydetransferase | H+ + Pyruvate + Thiamine diphosphate -> CO2 + Hydroxy ethyl Thiamin diphosphate | cytosol | 2.2.1.6 | SKO_RS08705 or (SKO_RS11260 and SKO_RS11255) | -
Isoleucine Transaminase | 2-Oxoglutarate + L-isoleucine <-> 3-methyl-2-oxopentanoate + L-glutamate | cytosol | 2.6.1.42 | 1157465.3.2345_18.peg | -
2-oxoisovalerate dehydrogenase (acylating; 3-methyl-2-oxopentanoate) | 3-methyl-2-oxopentanoate + CoA + NAD+ -> 2-methylbutanoyl-CoA(4-) + CO2 + NADH | cytosol | 1.2.1.25 | - | -
Leucine Transaminase | 2-Oxoglutarate + L-leucine <-> 4-methyl-2-oxopentanoate + L-glutamate | cytosol | 2.6.1.42, 2.6.1.6, 2.6.1.67 | 1157465.3.2345_18.peg | -
2-oxoisovalerate dehydrogenase (acylating; 4-methyl-2-oxopentaoate) | 4-methyl-2-oxopentanoate + CoA + NAD+ <-> CO2 + Isovaleryl-CoA + NADH | cytosol | 1.2.1.25 | - | -
Valine Transaminase | 2-Oxoglutarate + L-valine <-> 3-methyl-2-oxobutanoate + L-glutamate | cytosol | 2.6.1.42, 2.6.1.6 | 1157465.3.2345_18.peg | -
Lipoamide synthase | S-Acetyldihydrolipoamide + Thiamine diphosphate -> Hydroxy ethyl Thiamin diphosphate + lipoamide | cytosol | 1.2.4.1 | SKO_RS11255 and SKO_RS11260 | -
methylmalonate-semialdehyde dehydrogenase | 2-methyl-3-oxopropanoate + CoA + NAD+ -> CO2 + NADH + Propanoyl-CoA | cytosol | 1.2.1.27 | SKO_RS05705 | -
methylmalonate-semialdehyde dehydrogenase (malonic semialdehyde) | CoA + 3-oxopropanoate + NAD+ -> Acetyl-CoA + CO2 + NADH | cytosol | 1.2.1.27 | SKO_RS05705 | -

Genes: SKO_RS08705, SKO_RS11260, SKO_RS11255, 1157465.3.2345_18.peg, SKO_RS05705

Subsystem: Valine, leucine, and isoleucine metabolism